AGORA2 Enterococcus faecalis X98: Glycerophospholipid metabolism (part 1 of 2)
Organism: Enterococcus faecalis X98
177 reactions and 66 genes.

reaction | equation | compartment | EC | gene rule | PMID
AAGAH: 2-Acetyl-1-alkyl-sn-glycerol acetylhydrolase | 1-Alkyl-2-acetyl-sn-glycerol + H2O ⇌ 1-Alkyl-sn-glycerol + Acetate + H+ | cytosol | - | WP_002361919.1 | -
AIHPDCOATA: 14-methyl-hexa-decanoyl-ACP[acyl-carrier-protein] transferase | 14-methyl-hexa-decanoyl-ACP + CoA ⇌ acyl carrier protein + fa12coa,Anteiso-C17:0 CoA Anteisoheptadecanoyl-CoA | cytosol | 2.3.1.180 | WP_002378665.1 or EFOG_RS10595 | -
2MBCOATA: 2-methylbutanoyl-CoA[acyl-carrier-protein] transferase | 2-methylbutanoyl-CoA(4-) + acyl carrier protein ⇌ 2-methylbutanoyl-ACP,2-methylbutyryl-ACP + CoA | cytosol | 2.3.1.180 | WP_002378665.1 or EFOG_RS10595 | -
AIPDCOATA: 12-methyl-tetra-decanoyl-ACP[acyl-carrier-protein] transferase | 12-methyl-tetra-decanoyl-ACP + CoA ⇌ acyl carrier protein + fa4coa,Anteiso-C15:0 CoA Anteisopentadecanoyl-CoA | cytosol | 2.3.1.180 | WP_002378665.1 or EFOG_RS10595 | -
IBCOATA: 2-methylpropionyl-CoA[acyl-carrier-protein] transferase | acyl carrier protein + isobutyryl-CoA(4-) ⇌ 2-methylpropionyl-ACP,isobutyryl-ACP + CoA | cytosol | 2.3.1.180 | WP_002378665.1 or EFOG_RS10595 | -
IHDCOATA: 14-methyl-pentadecanoyl-ACP[acyl-carrier-protein] transferase | 14-methyl-pentadecanoyl-ACP + CoA ⇌ acyl carrier protein + fa6coa,Iso-C16:0 CoA Isohexadecanoyl-CoA | cytosol | 2.3.1.180 | EFOG_RS10595 or WP_002378665.1 | -
IHPDCOATA: 15-methyl-hexa-decanoyl-ACP[acyl-carrier-protein] transferase | 15-methyl-hexa-decanoyl-ACP + CoA ⇌ acyl carrier protein + fa11coa, Iso-C17:0 CoA Isoheptadecanoyl-CoA | cytosol | 2.3.1.180 | WP_002378665.1 or EFOG_RS10595 | -
IPDCOATA: 13-methyl-tetra-decanoyl-ACP[acyl-carrier-protein] transferase | 13-methyl-tetra-decanoyl-ACP + CoA ⇌ acyl carrier protein + fa3coa,Iso-C15:0 CoA Isopentadecanoyl-CoA | cytosol | 2.3.1.180 | WP_002378665.1 or EFOG_RS10595 | -
ITDCOATA: 12-methyl-tridecanoyl-ACP[acyl-carrier-protein] transferase | 12-methyl-tridecanoyl-ACP + CoA ⇌ acyl carrier protein + fa1coa,Iso-C14:0 CoA Isotetradecanoyl-CoA | cytosol | 2.3.1.180 | WP_002378665.1 or EFOG_RS10595 | -
IVCOATA: 3-methylbutanoyl-CoA[acyl-carrier-protein] transferase | acyl carrier protein + Isovaleryl-CoA ⇌ 3-methylbutanoyl-ACP,isovaleryl-ACP + CoA | cytosol | 2.3.1.180 | WP_002378665.1 or EFOG_RS10595 | -
PMTCOATA: hexadecanoyl-ACP[acyl-carrier-protein] transferase | CoA + Palmitoyl-ACP (n-C16:0ACP) ⇌ acyl carrier protein + Palmitoyl-CoA (n-C16:0CoA) | cytosol | 2.3.1.180 | WP_002378665.1 or EFOG_RS10595 | -
STCOATA: stearyl-ACP[acyl-carrier-protein] transferase | CoA + Octadecanoyl-ACP (n-C18:0ACP) ⇌ acyl carrier protein + Stearoyl-CoA (n-C18:0CoA) | cytosol | 2.3.1.180 | EFOG_RS10595 or WP_002378665.1 | -
TDCOATA: tetradecanoyl-ACP[acyl-carrier-protein] transferase | CoA + Myristoyl-ACP (n-C14:0ACP) ⇌ acyl carrier protein + Tetradecanoyl-CoA (n-C14:0CoA) | cytosol | 2.3.1.180 | EFOG_RS10595 or WP_002378665.1 | -
ACOAAGPAT140: myristoyl-1-acylglycerol-3-phosphate O-acyltransferase | 1-tetradecanoyl-sn-glycerol 3-phosphate + Tetradecanoyl-CoA (n-C14:0CoA) → CoA + 1,2-ditetradecanoyl-sn-glycerol 3-phosphate | cytosol | 2.3.1.51 | EFOG_RS11225 or WP_002356461.1 | -
DASYN140: CDP-diacylglycerol synthetase (n-C14:0) | CTP + H+ + 1,2-ditetradecanoyl-sn-glycerol 3-phosphate → CDP-1,2-ditetradecanoylglycerol + Diphosphate | cytosol | 2.7.7.41 | EFOG_RS12205 or WP_002359680.1 | -
PGSA140: Phosphatidylglycerol synthase (n-C14:0) | CDP-1,2-ditetradecanoylglycerol + Glycerol 3-phosphate → CMP + H+ + Phosphatidylglycerophosphate (ditetradecanoyl, n-C14:0) | cytosol | 2.7.8.5 | WP_002365382.1 or EFOG_RS04725 | -
PGPP140: phosphatidylglycerol phosphate phosphatase (n-C14:0) | H2O + Phosphatidylglycerophosphate (ditetradecanoyl, n-C14:0) → Phosphatidylglycerol (ditetradecanoyl, n-C14:0) + phosphate | cytosol | 3.1.3.27 | WP_002355457.1 | -
CLPNS140: myristoyl-cardiolipin synthase | 2 Phosphatidylglycerol (ditetradecanoyl, n-C14:0) ⇌ cardiolipin (tetratetradecanoyl, n-C14:0) + Glycerol | cytosol | 2.7.8.- | EFOG_RS15695 or EFOG_RS07190 | -
CLPNS160: palmitoyl-cardiolipin synthase | 2 Phosphatidylglycerol (dihexadecanoyl, n-C16:0) ⇌ cardiolipin (tetrahexadecanoyl, n-C16:0) + Glycerol | cytosol | 2.7.8.- | EFOG_RS15695 or EFOG_RS07190 | -
CLPNS180: stearoyl-cardiolipin synthase | 2 Phosphatidylglycerol (dioctadecanoyl, n-C18:0) ⇌ cardiolipin (tetraoctadecanoyl, n-C18:0) + Glycerol | cytosol | 2.7.8.- | EFOG_RS15695 or EFOG_RS07190 | -
CLPNSAI15: anteisopentadecanoyl-cardiolipin synthase | 2 Phosphatidylglycerol (12-methyl-tetradecanoyl, anteiso-C15) ⇌ cardiolipin (12-methyl-tetradecanoyl, anteiso-C15) + Glycerol | cytosol | 2.7.8.- | EFOG_RS07190 or EFOG_RS15695 | -
CLPNSAI17: anteisoheptadecanoyl-cardiolipin synthase | 2 Phosphatidylglycerol (14-methyl-hexadecanoyl, anteiso-C17) ⇌ cardiolipin (14-methyl-hexadecanoyl, anteiso-C17) + Glycerol | cytosol | 2.7.8.- | EFOG_RS15695 or EFOG_RS07190 | -
CLPNSI14: isotetradecanoyl-cardiolipin synthase | 2 Phosphatidylglycerol (12-methyltridecanoyl, iso-C14) ⇌ cardiolipin (12-methyl-tridecanoyl, iso-C14) + Glycerol | cytosol | 2.7.8.- | EFOG_RS07190 or EFOG_RS15695 | -
CLPNSI15: isopentadecanoyl-cardiolipin synthase | 2 Phosphatidylglycerol (13-methyltetradecanoyl, iso-C15) ⇌ cardiolipin (13-methyl-tetradecanoyl, iso-C15) + Glycerol | cytosol | 2.7.8.- | EFOG_RS07190 or EFOG_RS15695 | -
CLPNSI16: isohexadecanoyl-cardiolipin synthase | 2 Phosphatidylglycerol (14-methylpentadecanoyl, iso-C16) ⇌ cardiolipin (14-methyl-pentadecanoyl, iso-C16) + Glycerol | cytosol | 2.7.8.- | EFOG_RS15695 or EFOG_RS07190 | -
CLPNSI17: isoheptadecanoyl-cardiolipin synthase | 2 Phosphatidylglycerol (15-methyl-hexadecanoyl, iso-C17) ⇌ cardiolipin (15-methyl-hexadecanoyl, iso-C17) + Glycerol | cytosol | 2.7.8.- | EFOG_RS07190 or EFOG_RS15695 | -
GLYCDx: Glycerol dehydrogenase | Glycerol + NAD+ → glycerone + H+ + NADH | cytosol | 1.1.1.6 | (WP_002363858.1 or EFOG_RS16635 or EFOG_RS04755 or WP_002355771.1 or EFOG_RS08415) or (EFOG_RS08415 or WP_002363858.1 or EFOG_RS04755 or EFOG_RS16635 or WP_002355771.1) | -
GLYK: Glycerol Kinase | ATP + Glycerol → ADP + Glycerol 3-phosphate + H+ | cytosol | 2.7.1.30 | EFOG_RS14225 or WP_002357138.1 | -
G3PAT120: glycerol-3-phosphate acyltransferase (C12:0) | Dodecanoyl-ACP (n-C12:0ACP) + Glycerol 3-phosphate → 1-acyl-sn-glycerol 3-phosphate(2-) + acyl carrier protein | cytosol | 2.3.1.15 | WP_002360243.1 or (EFOG_RS15540 and EFOG_RS04890) | -
AGPAT120: 1-tetradecanoyl-sn-glycerol 3-phosphate O-acyltransferase (n-C12:0) | 1-acyl-sn-glycerol 3-phosphate(2-) + Dodecanoyl-ACP (n-C12:0ACP) → acyl carrier protein + 1,2-didodecanoyl-sn-glycerol 3-phosphate | cytosol | 2.3.1.51 | EFOG_RS11225 or WP_002356461.1 | -
DASYN120: CDP-diacylglycerol synthetase (n-C12:0) | CTP + H+ + 1,2-didodecanoyl-sn-glycerol 3-phosphate → CDP-1,2-didodecanoylglycerol + Diphosphate | cytosol | 2.7.7.41 | EFOG_RS12205 or WP_002359680.1 | -
PGSA120: Phosphatidylglycerol synthase (n-C12:0) | CDP-1,2-didodecanoylglycerol + Glycerol 3-phosphate → CMP + H+ + Phosphatidylglycerophosphate (didodecanoyl, n-C12:0) | cytosol | 2.7.8.5 | EFOG_RS04725 or WP_002365382.1 | -
PGPP120: phosphatidylglycerol phosphate phosphatase (n-C14:0) | H2O + Phosphatidylglycerophosphate (didodecanoyl, n-C12:0) → Phosphatidylglycerol (didodecanoyl, n-C12:0) + phosphate | cytosol | 3.1.3.27 | WP_002355457.1 | -
LPLIPAL1A120: Lysophospholipase L1 (2-acylglycerophosphotidate, n-C12:0) | 1-acyl-sn-glycerol 3-phosphate(2-) + H2O → laurate + Glycerol 3-phosphate + H+ | cytosol | 3.1.1.5 | EFOG_RS06635 or WP_002355392.1 or EFOG_RS09900 | -
G3PAT140: glycerol-3-phosphate acyltransferase (C14:0) | Glycerol 3-phosphate + Myristoyl-ACP (n-C14:0ACP) → 1-tetradecanoyl-sn-glycerol 3-phosphate + acyl carrier protein | cytosol | 2.3.1.15 | WP_002360243.1 or (EFOG_RS04890 and EFOG_RS15540) | -
AGPAT140: 1-tetradecanoyl-sn-glycerol 3-phosphate O-acyltransferase (n-C14:0) | 1-tetradecanoyl-sn-glycerol 3-phosphate + Myristoyl-ACP (n-C14:0ACP) → acyl carrier protein + 1,2-ditetradecanoyl-sn-glycerol 3-phosphate | cytosol | 2.3.1.51 | WP_002356461.1 or EFOG_RS11225 | -
LPLIPAL1A140: Lysophospholipase L1 (2-acylglycerophosphotidate, n-C14:0) | 1-tetradecanoyl-sn-glycerol 3-phosphate + H2O → Glycerol 3-phosphate + H+ + tetradecanoate (n-C14:0) | cytosol | 3.1.1.5 | EFOG_RS09900 or WP_002355392.1 or EFOG_RS06635 | -
G3PAT141: glycerol-3-phosphate acyltransferase (C14:1) | Glycerol 3-phosphate + cis-tetradec-7-enoyl-[acyl-carrier protein] (n-C14:1) → 1-tetradec-7-enoyl-sn-glycerol 3-phosphate + acyl carrier protein | cytosol | 2.3.1.15 | WP_002360243.1 or (EFOG_RS15540 and EFOG_RS04890) | -
AGPAT141: 1-tetradec-7-enoyl-sn-glycerol 3-phosphate O-acyltransferase (n-C14:1) | 1-tetradec-7-enoyl-sn-glycerol 3-phosphate + cis-tetradec-7-enoyl-[acyl-carrier protein] (n-C14:1) → acyl carrier protein + 1,2-ditetradec-7-enoyl-sn-glycerol 3-phosphate | cytosol | 2.3.1.51 | EFOG_RS11225 or WP_002356461.1 | -
DASYN141: CDP-diacylglycerol synthetase (n-C14:1) | CTP + H+ + 1,2-ditetradec-7-enoyl-sn-glycerol 3-phosphate → CDP-1,2-ditetradec-7-enoylglycerol + Diphosphate | cytosol | 2.7.7.41 | EFOG_RS12205 or WP_002359680.1 | -
PGSA141: Phosphatidylglycerol synthase (n-C14:1) | CDP-1,2-ditetradec-7-enoylglycerol + Glycerol 3-phosphate → CMP + H+ + Phosphatidylglycerophosphate (ditetradec-7-enoyl, n-C14:1) | cytosol | 2.7.8.5 | EFOG_RS04725 or WP_002365382.1 | -
PGPP141: phosphatidylglycerol phosphate phosphatase (n-C14:1) | H2O + Phosphatidylglycerophosphate (ditetradec-7-enoyl, n-C14:1) → Phosphatidylglycerol (ditetradec-7-enoyl, n-C14:1) + phosphate | cytosol | 3.1.3.27 | WP_002355457.1 | -
LPLIPAL1A141: Lysophospholipase L1 (2-acylglycerophosphotidate, n-C14:1) | 1-tetradec-7-enoyl-sn-glycerol 3-phosphate + H2O → Glycerol 3-phosphate + H+ + tetradecenoate (n-C14:1) | cytosol | 3.1.1.5 | EFOG_RS06635 or EFOG_RS09900 or WP_002355392.1 | -
G3PAT160: glycerol-3-phosphate acyltransferase (C16:0) | Glycerol 3-phosphate + Palmitoyl-ACP (n-C16:0ACP) → 1-hexadecanoyl-sn-glycerol 3-phosphate + acyl carrier protein | cytosol | 2.3.1.15 | WP_002360243.1 or (EFOG_RS04890 and EFOG_RS15540) | -
ACOAAGPAT160: palmitoyl-1-acylglycerol-3-phosphate O-acyltransferase | 1-hexadecanoyl-sn-glycerol 3-phosphate + Palmitoyl-CoA (n-C16:0CoA) → CoA + 1,2-dihexadecanoyl-sn-glycerol 3-phosphate | cytosol | 2.3.1.51 | WP_002356461.1 or EFOG_RS11225 | -
DASYN160: CDP-diacylglycerol synthetase (n-C16:0) | CTP + H+ + 1,2-dihexadecanoyl-sn-glycerol 3-phosphate → CDP-1,2-dihexadecanoylglycerol + Diphosphate | cytosol | 2.7.7.41 | EFOG_RS12205 or WP_002359680.1 | -
PGSA160: Phosphatidylglycerol synthase (n-C16:0) | CDP-1,2-dihexadecanoylglycerol + Glycerol 3-phosphate → CMP + H+ + Phosphatidylglycerophosphate (dihexadecanoyl, n-C16:0) | cytosol | 2.7.8.5 | WP_002365382.1 or EFOG_RS04725 | -
PGPP160: phosphatidylglycerol phosphate phosphatase (n-C16:0) | H2O + Phosphatidylglycerophosphate (dihexadecanoyl, n-C16:0) → Phosphatidylglycerol (dihexadecanoyl, n-C16:0) + phosphate | cytosol | 3.1.3.27 | WP_002355457.1 | -
AGPAT160: 1-hexadecanoyl-sn-glycerol 3-phosphate O-acyltransferase (n-C16:0) | 1-hexadecanoyl-sn-glycerol 3-phosphate + Palmitoyl-ACP (n-C16:0ACP) → acyl carrier protein + 1,2-dihexadecanoyl-sn-glycerol 3-phosphate | cytosol | 2.3.1.51 | WP_002356461.1 or EFOG_RS11225 | -
LPLIPAL1A160: Lysophospholipase L1 (2-acylglycerophosphotidate, n-C16:0) | 1-hexadecanoyl-sn-glycerol 3-phosphate + H2O → Glycerol 3-phosphate + H+ + Hexadecanoate (n-C16:0) | cytosol | 3.1.1.5 | WP_002355392.1 or EFOG_RS09900 or EFOG_RS06635 | -
G3PAT161: glycerol-3-phosphate acyltransferase (C16:1) | Glycerol 3-phosphate + cis-hexadec-9-enoyl-[acyl-carrier protein] (n-C16:1) → 1-hexadec-9-enoyl-sn-glycerol 3-phosphate + acyl carrier protein | cytosol | 2.3.1.15 | WP_002360243.1 or (EFOG_RS04890 and EFOG_RS15540) | -
AGPAT161: 1-hexadec-7-enoyl-sn-glycerol 3-phosphate O-acyltransferase (n-C16:1) | 1-hexadec-9-enoyl-sn-glycerol 3-phosphate + cis-hexadec-9-enoyl-[acyl-carrier protein] (n-C16:1) → acyl carrier protein + 1,2-dihexadec-9-enoyl-sn-glycerol 3-phosphate | cytosol | 2.3.1.51 | EFOG_RS11225 or WP_002356461.1 | -
DASYN161: CDP-diacylglycerol synthetase (n-C16:1) | CTP + H+ + 1,2-dihexadec-9-enoyl-sn-glycerol 3-phosphate → CDP-1,2-dihexadec-9-enoylglycerol + Diphosphate | cytosol | 2.7.7.41 | WP_002359680.1 or EFOG_RS12205 | -
PGSA161: Phosphatidylglycerol synthase (n-C16:1) | CDP-1,2-dihexadec-9-enoylglycerol + Glycerol 3-phosphate → CMP + H+ + Phosphatidylglycerophosphate (dihexadec-9-enoyl, n-C16:1) | cytosol | 2.7.8.5 | EFOG_RS04725 or WP_002365382.1 | -
PGPP161: phosphatidylglycerol phosphate phosphatase (n-C16:1) | H2O + Phosphatidylglycerophosphate (dihexadec-9-enoyl, n-C16:1) → Phosphatidylglycerol (dihexadec-9-enoyl, n-C16:1) + phosphate | cytosol | 3.1.3.27 | WP_002355457.1 | -
LPLIPAL1A161: Lysophospholipase L1 (2-acylglycerophosphotidate, n-C16:1) | 1-hexadec-9-enoyl-sn-glycerol 3-phosphate + H2O → Glycerol 3-phosphate + H+ + Hexadecenoate (n-C16:1) | cytosol | 3.1.1.5 | EFOG_RS09900 or WP_002355392.1 or EFOG_RS06635 | -
G3PAT180: glycerol-3-phosphate acyltransferase (C18:0) | Glycerol 3-phosphate + Octadecanoyl-ACP (n-C18:0ACP) → 1-octadecanoyl-sn-glycerol 3-phosphate + acyl carrier protein | cytosol | 2.3.1.15 | WP_002360243.1 or (EFOG_RS15540 and EFOG_RS04890) | -
ACOAAGPAT180: stearoyl-1-acylglycerol-3-phosphate O-acyltransferase | 1-octadecanoyl-sn-glycerol 3-phosphate + Stearoyl-CoA (n-C18:0CoA) → CoA + 1,2-dioctadecanoyl-sn-glycerol 3-phosphate | cytosol | 2.3.1.51 | EFOG_RS11225 or WP_002356461.1 | -
DASYN180: CDP-diacylglycerol synthetase (n-C18:0) | CTP + H+ + 1,2-dioctadecanoyl-sn-glycerol 3-phosphate → CDP-1,2-dioctadecanoylglycerol + Diphosphate | cytosol | 2.7.7.41 | EFOG_RS12205 or WP_002359680.1 | -
PGSA180: Phosphatidylglycerol synthase (n-C18:0) | CDP-1,2-dioctadecanoylglycerol + Glycerol 3-phosphate → CMP + H+ + Phosphatidylglycerophosphate (dioctadecanoyl, n-C18:0) | cytosol | 2.7.8.5 | WP_002365382.1 or EFOG_RS04725 | -
PGPP180: phosphatidylglycerol phosphate phosphatase (n-C18:0) | H2O + Phosphatidylglycerophosphate (dioctadecanoyl, n-C18:0) → Phosphatidylglycerol (dioctadecanoyl, n-C18:0) + phosphate | cytosol | 3.1.3.27 | WP_002355457.1 | -
PSSA180: Phosphatidylserine syntase (n-C18:0) | CDP-1,2-dioctadecanoylglycerol + L-serine → CMP + H+ + phosphatidylserine (dioctadecanoyl, n-C18:0) | cytosol | 2.7.8.8 | - | -
PSD180: Phosphatidylserine decarboxylase (n-C18:0) | H+ + phosphatidylserine (dioctadecanoyl, n-C18:0) → CO2 + phosphatidylethanolamine (dioctadecanoyl, n-C18:0) | cytosol | 4.1.1.65 | - | -
PAPA180: Phosphatidate phosphatase (n-C18:0) | H2O + 1,2-dioctadecanoyl-sn-glycerol 3-phosphate → 1,2-Diacyl-sn-glycerol (dioctadecanoyl, n-C18:0) + phosphate | cytosol | 3.1.3.4 | - | -
DAGK180: diacylglycerol kinase (n-C18:0) | 1,2-Diacyl-sn-glycerol (dioctadecanoyl, n-C18:0) + ATP → ADP + H+ + 1,2-dioctadecanoyl-sn-glycerol 3-phosphate | cytosol | 2.7.1.107 | WP_002381482.1 or WP_002356498.1 or WP_002355572.1 or EFOG_RS12550 or WP_002392579.1 | -
AGPAT180: 1-octadecanoyl-sn-glycerol 3-phosphate O-acyltransferase (n-C18:0) | 1-octadecanoyl-sn-glycerol 3-phosphate + Octadecanoyl-ACP (n-C18:0ACP) → acyl carrier protein + 1,2-dioctadecanoyl-sn-glycerol 3-phosphate | cytosol | 2.3.1.51 | EFOG_RS11225 or WP_002356461.1 | -
LPLIPAL1A180: Lysophospholipase L1 (2-acylglycerophosphotidate, n-C18:0) | 1-octadecanoyl-sn-glycerol 3-phosphate + H2O → Glycerol 3-phosphate + H+ + octadecanoate (n-C18:0) | cytosol | 3.1.1.5 | WP_002355392.1 or EFOG_RS09900 or EFOG_RS06635 | -
G3PAT181: glycerol-3-phosphate acyltransferase (C18:1) | Glycerol 3-phosphate + cis-octadec-11-enoyl-[acyl-carrier protein] (n-C18:1) → 1-octadec-11-enoyl-sn-glycerol 3-phosphate + acyl carrier protein | cytosol | 2.3.1.15 | WP_002360243.1 or (EFOG_RS15540 and EFOG_RS04890) | -
AGPAT181: 1-octadec-7-enoyl-sn-glycerol 3-phosphate O-acyltransferase (n-C18:1) | 1-octadec-11-enoyl-sn-glycerol 3-phosphate + cis-octadec-11-enoyl-[acyl-carrier protein] (n-C18:1) → acyl carrier protein + 1,2-dioctadec-11-enoyl-sn-glycerol 3-phosphate | cytosol | 2.3.1.51 | WP_002356461.1 or EFOG_RS11225 | -
DASYN181: CDP-diacylglycerol synthetase (n-C18:1) | CTP + H+ + 1,2-dioctadec-11-enoyl-sn-glycerol 3-phosphate → CDP-1,2-dioctadec-11-enoylglycerol + Diphosphate | cytosol | 2.7.7.41 | WP_002359680.1 or EFOG_RS12205 | -
PGSA181: Phosphatidylglycerol synthase (n-C18:1) | CDP-1,2-dioctadec-11-enoylglycerol + Glycerol 3-phosphate → CMP + H+ + Phosphatidylglycerophosphate (dioctadec-11-enoyl, n-C18:1) | cytosol | 2.7.8.5 | WP_002365382.1 or EFOG_RS04725 | -
PGPP181: phosphatidylglycerol phosphate phosphatase (n-C18:1) | H2O + Phosphatidylglycerophosphate (dioctadec-11-enoyl, n-C18:1) → Phosphatidylglycerol (dioctadec-11-enoyl, n-C18:1) + phosphate | cytosol | 3.1.3.27 | WP_002355457.1 | -
LPLIPAL1A181: Lysophospholipase L1 (2-acylglycerophosphotidate, n-C18:1) | 1-octadec-11-enoyl-sn-glycerol 3-phosphate + H2O → Glycerol 3-phosphate + H+ + octadecenoate (n-C18:1) | cytosol | 3.1.1.5 | EFOG_RS09900 or WP_002355392.1 or EFOG_RS06635 | -
G3PATAI15: anteisopentadecanoyl-glycerol-3-phosphate O-acyltransferase | fa4coa,Anteiso-C15:0 CoA Anteisopentadecanoyl-CoA + Glycerol 3-phosphate + H+ → 1-anteisopentadecanoyl-sn-glycerol 3-phosphate (12-methyl-tetradecanoyl, anteiso-C15) + CoA | cytosol | 2.3.1.15 | WP_002360243.1 or (EFOG_RS04890 and EFOG_RS15540) | -
ACOAAGPATAI15: anteisopentadecanoyl-1-acylglycerol-3-phosphate O-acyltransferase | 1-anteisopentadecanoyl-sn-glycerol 3-phosphate (12-methyl-tetradecanoyl, anteiso-C15) + fa4coa,Anteiso-C15:0 CoA Anteisopentadecanoyl-CoA → CoA + H+ + 1,2-dianteisopentadecanoyl-sn-glycerol 3-phosphate (12-methyl-tetradecanoyl, anteiso-C15) | cytosol | 2.3.1.51 | WP_002356461.1 or EFOG_RS11225 | -
DASYNAI15: anteisopentadecanoyl-phosphatidate cytidylyltransferase | CTP + H+ + 1,2-dianteisopentadecanoyl-sn-glycerol 3-phosphate (12-methyl-tetradecanoyl, anteiso-C15) → CDP-1,2-dianteisopentadecanoylglycerol (12-methyl-tetradecanoyl, anteiso-C15) + Diphosphate | cytosol | 2.7.7.41 | EFOG_RS12205 or WP_002359680.1 | -
PGSAAI15: anteisopentadecanoyl-CDPdiacylglycerolsn-glycerol-3-phosphate 3-phosphatidyltransferase | CDP-1,2-dianteisopentadecanoylglycerol (12-methyl-tetradecanoyl, anteiso-C15) + Glycerol 3-phosphate → CMP + H+ + Phosphatidylglycerophosphate (12-methyl-tetradecanoyl, anteiso-C15) | cytosol | 2.7.8.5 | WP_002365382.1 or EFOG_RS04725 | -
PGPPAI15: anteisopentadecanoyl-Phosphatidylglycerophosphate phosphohydrolase | H2O + Phosphatidylglycerophosphate (12-methyl-tetradecanoyl, anteiso-C15) → Phosphatidylglycerol (12-methyl-tetradecanoyl, anteiso-C15) + phosphate | cytosol | 3.1.3.27 | WP_002355457.1 | -
G3PATAI17: anteisoheptadecanoyl-glycerol-3-phosphate O-acyltransferase | fa12coa,Anteiso-C17:0 CoA Anteisoheptadecanoyl-CoA + Glycerol 3-phosphate → 1-anteisoheptadecanoyl-sn-glycerol 3-phosphate (14-methyl-hexadecanoyl, anteiso-C17) + CoA | cytosol | 2.3.1.15 | WP_002360243.1 or (EFOG_RS15540 and EFOG_RS04890) | -
ACOAAGPATAI17: anteisoheptadecanoyl-1-acylglycerol-3-phosphate O-acyltransferase | 1-anteisoheptadecanoyl-sn-glycerol 3-phosphate (14-methyl-hexadecanoyl, anteiso-C17) + fa12coa,Anteiso-C17:0 CoA Anteisoheptadecanoyl-CoA → CoA + 1,2-dianteisoheptadecanoyl-sn-glycerol 3-phosphate (14-methyl-hexadecanoyl, anteiso-C17) | cytosol | 2.3.1.51 | WP_002356461.1 or EFOG_RS11225 | -
DASYNAI17: anteisoheptadecanoyl-phosphatidate cytidylyltransferase | CTP + H+ + 1,2-dianteisoheptadecanoyl-sn-glycerol 3-phosphate (14-methyl-hexadecanoyl, anteiso-C17) → CDP-1,2-dianteisoheptadecanoylglycerol (14-methyl-hexadecanoyl, anteiso-C17) + Diphosphate | cytosol | 2.7.7.41 | WP_002359680.1 or EFOG_RS12205 | -
PGSAAI17: anteisoheptadecanoyl-CDPdiacylglycerolsn-glycerol-3-phosphate 3-phosphatidyltransferase | CDP-1,2-dianteisoheptadecanoylglycerol (14-methyl-hexadecanoyl, anteiso-C17) + Glycerol 3-phosphate → CMP + H+ + Phosphatidylglycerophosphate (14-methyl-hexadecanoyl, anteiso-C17) | cytosol | 2.7.8.5 | EFOG_RS04725 or WP_002365382.1 | -
PGPPAI17: anteisoheptadecanoyl-Phosphatidylglycerophosphate phosphohydrolase | H2O + Phosphatidylglycerophosphate (14-methyl-hexadecanoyl, anteiso-C17) → Phosphatidylglycerol (14-methyl-hexadecanoyl, anteiso-C17) + phosphate | cytosol | 3.1.3.27 | WP_002355457.1 | -
PSSAAI17: anteisoheptadecanoyl-CDPdiacylglycerol-serine O-phosphatidyltransferase | CDP-1,2-dianteisoheptadecanoylglycerol (14-methyl-hexadecanoyl, anteiso-C17) + L-serine → CMP + H+ + Phosphatidylserine (14-methyl-hexadecanoyl, anteiso-C17) | cytosol | 2.7.8.8 | - | -
PSDAI17: anteisoheptadecanoyl-phosphatidylserine decarboxylase | H+ + Phosphatidylserine (14-methyl-hexadecanoyl, anteiso-C17) → CO2 + Phosphatidylethanolamine (14-methyl-hexadecanoyl, anteiso-C17) | cytosol | 4.1.1.65 | - | -
PAAI17P: anteisoheptadecanoyl-phosphatidic acid phosphatase | H2O + 1,2-dianteisoheptadecanoyl-sn-glycerol 3-phosphate (14-methyl-hexadecanoyl, anteiso-C17) → 1,2-Dianteisoheptadecanoyl-sn-glycerol + phosphate | cytosol | 3.1.3.4 | - | -
AIHDUDPMG: anteisoheptadecanoyl-UDP-glucosyltransferase (monoglucosyl) | 1,2-Dianteisoheptadecanoyl-sn-glycerol + UDPglucose ⇌ H+ + Monoglucosyl-1,2 dianteisoheptadecanoylglycerol + UDP | cytosol | - | - | -
AIHDUPDG: anteisoheptadecanoyl-UDP-glucosyltransferase (diglucosyl) | Monoglucosyl-1,2 dianteisoheptadecanoylglycerol + UDPglucose ⇌ Diglucosyl-1,2 dianteisoheptadecanoylglycerol + H+ + UDP | cytosol | - | - | -
IAHDGK: anteisoheptadecanoyl-Diacylglycerol kinase | 1,2-Dianteisoheptadecanoyl-sn-glycerol + ATP → ADP + H+ + 1,2-dianteisoheptadecanoyl-sn-glycerol 3-phosphate (14-methyl-hexadecanoyl, anteiso-C17) | cytosol | 2.7.1.107 | WP_002356498.1 or WP_002381482.1 or EFOG_RS12550 or WP_002392579.1 or WP_002355572.1 | -
G3PATI14: isotetradecanoyl-glycerol-3-phosphate O-acyltransferase | Glycerol 3-phosphate + H+ + fa1coa,Iso-C14:0 CoA Isotetradecanoyl-CoA → 1-isotetradecanoyl-sn-glycerol 3-phosphate (12-methyl-tridecanoyl, iso-C14) + CoA | cytosol | 2.3.1.15 | WP_002360243.1 or (EFOG_RS15540 and EFOG_RS04890) | -
ACOAAGPATI14: isotetradecanoyl-1-acylglycerol-3-phosphate O-acyltransferase | 1-isotetradecanoyl-sn-glycerol 3-phosphate (12-methyl-tridecanoyl, iso-C14) + fa1coa,Iso-C14:0 CoA Isotetradecanoyl-CoA → CoA + H+ + 1,2-diisotetradecanoyl-sn-glycerol 3-phosphate (12-methyl-tridecanoyl, iso-C14) | cytosol | 2.3.1.51 | WP_002356461.1 or EFOG_RS11225 | -